One subsystem of iCTH754 (maranasgroup/iCTH669), a genome-scale metabolic model of an organism or community that the file does not name: 3 reactions and 4 genes.
The model file names no subsystems; reactions are grouped by the subsystem or pathway that their identifiers have in BiGG, VMH, KEGG or MetaCyc, so a group may be only a fragment of its pathway.

reaction | equation | compartment | EC | gene rule | PMID
isopentenyl-diphosphate:NAD(P)+ oxidoreductase | 1 Hydroxy 2 methyl 2 butenyl 4 diphosphate c + 2 H plus c + NADPH_c → H2O_c + Isopentenyl diphosphate c + NADP_c | cytosol | 1.17.7.4 | CLO1313_RS15600_CDS_1 | -
Heptaprenyl pyrophosphate synthase | Farnesyldiphosphate_c + 4 Isopentenyl diphosphate c → 4 H plus c + all trans Heptaprenyl diphosphate c + 4 PPi_c | cytosol | 2.5.1.30 | CLO1313_RS08450_CDS_1 or CLO1313_RS08455_CDS_1 | -
4-hydroxy-3-methylbut-2-en-1-yl-diphosphate:oxidized ferredoxin oxidoreductase | 2 C methyl D erythritol2 4 cyclodiphosphate c + 2 Reducedferredoxin_c + H plus c → 2 Oxidizedferredoxin_c + 1 Hydroxy 2 methyl 2 butenyl 4 diphosphate c + H2O_c | cytosol | 1.17.7.1 | CLO1313_RS06195_CDS_1 | -

Genes: CLO1313_RS15600_CDS_1, CLO1313_RS06195_CDS_1, CLO1313_RS08450_CDS_1, CLO1313_RS08455_CDS_1

Subsystem: Terpenoid backbone biosynthesis